One subsystem of m9-EX_glc__D_e10.0-EX_thr__L_e6.67Context_Model (extrevaro/e-merlin), a genome-scale metabolic model of Escherichia coli str. K-12 substr. MG1655: 3 reactions and 2 genes.
The model file names no subsystems; reactions are grouped by the subsystem or pathway that their identifiers have in BiGG, VMH, KEGG or MetaCyc, so a group may be only a fragment of its pathway.

1. E. coli biomass objective function (iJO1366) - WT - with 53.95 GAM estimate
   0.000223 10-Formyltetrahydrofolate [cytosol] + 0.000223 2-Demethylmenaquinol 8 [cytosol] + 2.5e-05 [2Fe-2S] iron-sulfur cluster [cytosol] + 0.000248 [4Fe-4S] iron-sulfur cluster [cytosol] + 0.000223 5-Methyltetrahydrofolate [cytosol] + 0.000279 Acetyl-CoA [cytosol] + 0.000223 Adenosylcobalamin [cytosol] + 0.499149 L-Alanine [cytosol] + 0.000223 S-Adenosyl-L-methionine [cytosol] + 0.28742 L-Arginine [cytosol] + 0.234232 L-Asparagine [cytosol] + 0.234232 L-Aspartate [cytosol] + 54.12 ATP C10H12N5O13P3 [cytosol] + 0.000116 Bis-molybdopterin guanine dinucleotide [cytosol] + 2e-06 Biotin [cytosol] + 0.004952 Calcium [cytosol] + 0.000223 Chorismate [cytosol] + 0.004952 Chloride [cytosol] + 0.002944 Cardiolipin (tetrahexadecanoyl, n-C16:0) [periplasm] + 0.00229 Cardiolipin (tetrahexadec-9-enoyl, n-C16:1) [periplasm] + 0.00118 Cardiolipin (tetraoctadec-11-enoyl, n-C18:1) [periplasm] + 0.000168 Coenzyme A [cytosol] + 2.4e-05 Co2+ [cytosol] + 0.008151 Core oligosaccharide lipid A [extracellular space] + 0.129799 CTP C9H12N3O14P3 [cytosol] + 0.000674 Copper [cytosol] + 0.088988 L-Cysteine [cytosol] + 0.024805 DATP C10H12N5O12P3 [cytosol] + 0.025612 DCTP C9H12N3O13P3 [cytosol] + 0.025612 DGTP C10H12N5O13P3 [cytosol] + 0.024805 DTTP C10H13N2O14P3 [cytosol] + 0.000223 Enterochelin [cytosol] + 0.000223 Flavin adenine dinucleotide oxidized [cytosol] + 0.006388 Fe2+ [cytosol] + 0.007428 Iron (Fe3+) [cytosol] + 0.255712 L-Glutamine [cytosol] + 0.255712 L-Glutamate [cytosol] + 0.595297 Glycine [cytosol] + 0.154187 Glycogen C6H10O5 [cytosol] + 0.000223 Reduced glutathione [cytosol] + 0.209121 GTP C10H12N5O14P3 [cytosol] + 48.7529 H2O [cytosol] + 0.000223 Heme O C49H56FeN4O5 [cytosol] + 0.092056 L-Histidine [cytosol] + 0.282306 L-Isoleucine [cytosol] + 0.18569 Potassium [cytosol] + 0.437778 L-Leucine [cytosol] + 3e-06 Lipoate (protein bound) [cytosol] + 0.333448 L-Lysine [cytosol] + 3.1e-05 Malonyl CoA C24H33N7O19P3S [cytosol] + 0.149336 L-Methionine [cytosol] + 0.008253 Magnesium [cytosol] + 0.000223 5,10-Methylenetetrahydrofolate [cytosol] + 0.000658 Manganese [cytosol] + 7e-06 Molybdate [cytosol] + 7e-06 Molybdopterin cytosine dinucleotide [cytosol] + 7e-06 Molybdopterin guanine dinucleotide [cytosol] + 0.000223 Menaquinol 8 [cytosol] + 0.001345 Two linked disacharide tripeptide murein units (uncrosslinked, middle of chain) [periplasm] + 0.000605 Two disacharide linked murein units, tripeptide crosslinked tetrapeptide (A2pm->D-ala) (middle of chain) [periplasm] + 0.005381 Two linked disacharide tetrapeptide murein units (uncrosslinked, middle of chain) [periplasm] + 0.005448 Two disacharide linked murein units, tetrapeptide corsslinked tetrapeptide (A2pm->D-ala) (middle of chain) [periplasm] + 0.000673 Three disacharide linked murein units (tetrapeptide crosslinked tetrapeptide (A2pm->D-ala) & tetrapeptide corsslinked tetrapeptide (A2pm->D-ala)) (middle of chain) [periplasm] + 0.001787 Nicotinamide adenine dinucleotide [cytosol] + 4.5e-05 Nicotinamide adenine dinucleotide - reduced [cytosol] + 0.000112 Nicotinamide adenine dinucleotide phosphate [cytosol] + 0.000335 Nicotinamide adenine dinucleotide phosphate - reduced [cytosol] + 0.012379 Ammonium [cytosol] + 0.000307 Nickel [cytosol] + 0.012366 Phosphatidylethanolamine (dihexadecanoyl, n-C16:0) [cytosol] + 0.031798 Phosphatidylethanolamine (dihexadecanoyl, n-C16:0) [periplasm] + 0.009618 Phosphatidylethanolamine (dihexadec-9enoyl, n-C16:1) [cytosol] + 0.024732 Phosphatidylethanolamine (dihexadec-9enoyl, n-C16:1) [periplasm] + 0.004957 Phosphatidylethanolamine (dioctadec-11-enoyl, n-C18:1) [cytosol] + 0.012747 Phosphatidylethanolamine (dioctadec-11-enoyl, n-C18:1) [periplasm] + 0.005707 Phosphatidylglycerol (dihexadecanoyl, n-C16:0) [cytosol] + 0.004892 Phosphatidylglycerol (dihexadecanoyl, n-C16:0) [periplasm] + 0.004439 Phosphatidylglycerol (dihexadec-9-enoyl, n-C16:1) [cytosol] + 0.003805 Phosphatidylglycerol (dihexadec-9-enoyl, n-C16:1) [periplasm] + 0.002288 Phosphatidylglycerol (dioctadec-11-enoyl, n-C18:1) [cytosol] + 0.001961 Phosphatidylglycerol (dioctadec-11-enoyl, n-C18:1) [periplasm] + 0.180021 L-Phenylalanine [cytosol] + 0.000223 Protoheme C34H30FeN4O4 [cytosol] + 0.214798 L-Proline [cytosol] + 0.03327 Putrescine [cytosol] + 0.000223 Pyridoxal 5'-phosphate [cytosol] + 0.000223 Ubiquinol-8 [cytosol] + 0.000223 Riboflavin C17H20N4O6 [cytosol] + 0.209684 L-Serine [cytosol] + 0.000223 Siroheme C42H36FeN4O16 [cytosol] + 0.004126 Sulfate [cytosol] + 0.006744 Spermidine [cytosol] + 9.8e-05 Succinyl-CoA [cytosol] + 0.000223 5,6,7,8-Tetrahydrofolate [cytosol] + 0.000223 Thiamine diphosphate [cytosol] + 0.246506 L-Threonine [cytosol] + 0.055234 L-Tryptophan [cytosol] + 0.133993 L-Tyrosine [cytosol] + 5.5e-05 Undecaprenyl diphosphate [cytosol] + 0.140101 UTP C9H11N2O15P3 [cytosol] + 0.411184 L-Valine [cytosol] + 0.000324 Zinc [cytosol] → 53.95 ADP C10H12N5O10P2 [cytosol] + 53.95 H+ [cytosol] + 53.9459 Phosphate [cytosol] + 0.749831 Diphosphate [cytosol]

2. ATP maintenance requirement, EC 3.6.1.15, 3.6.1.3, 3.6.1.5
   ATP C10H12N5O13P3 + H2O → ADP C10H12N5O10P2 + H+ + Phosphate  (cytosol)

3. Nucleoside-triphosphatase (ATP), EC 3.6.1.15, 3.6.1.3, 3.6.1.5
   ATP C10H12N5O13P3 + H2O → ADP C10H12N5O10P2 + H+ + Phosphate  (cytosol)
   Genes: hscC [b0650] or rsgA [b4161]

Genes: hscC, rsgA

Subsystem: Biomass and maintenance functions